Path2Models BMID000000142364: Pantothenate and CoA biosynthesis
Organism: Helicobacter pylori SNT49
16 reactions and 10 genes.
The model assigns no subsystems; reactions are grouped by the KEGG pathway of their KEGG reaction, so a group may be only a fragment of its pathway. Arrows are two-way because the pipeline did not curate directions.

- 3-methyl-2-oxobutanoate + L-glutamate <=> L-valine zwitterion + 2-oxoglutarate in the intracellular. L-Valine:2-oxoglutarate aminotransferase (EC 2.6.1.42, 2.6.1.6), encoded by HPSNT_07265.
- H(+) + L-aspartate(1-) <=> CO(2) + beta-alanine zwitterion in the intracellular. L-aspartate 1-carboxy-lyase (beta-alanine-forming) (EC 4.1.1.11, 4.1.1.15), encoded by HPSNT_00160.
- H(+) + diphosphate(3-) + AMP + (R)-pantothenate <=> beta-alanine zwitterion + ATP + (R)-pantoate in the intracellular. (R)-Pantoate:beta-alanine ligase (AMP-forming) (EC 6.3.2.1), encoded by HPSNT_00030.
- H2O + (R)-pantothenate <=> beta-alanine zwitterion + (R)-pantoate in the intracellular. Pantothenate amidohydrolase (EC 3.5.1.22), encoded by HPSNT_00030.
- H(+) + N-[(R)-4-phosphonatopantothenoyl]-L-cysteinate <=> CO(2) + D-pantetheine 4'-phosphate in the intracellular. N-[(R)-4'-Phosphopantothenoyl]-L-cysteine carboxy-lyase (EC 4.1.1.36), encoded by HPSNT_04360.
- H(+) + D-pantetheine 4'-phosphate + ADP <=> pantetheine + ATP in the intracellular. ATP:pantothenate 4'-phosphotransferase (EC 2.7.1.33, 2.7.1.34), encoded by HPSNT_04460.
- H(+) + ATP + D-pantetheine 4'-phosphate <=> diphosphate(3-) + 3'-dephospho-CoA(2-) in the intracellular. ATP:pantetheine-4'-phosphate adenylyltransferase (EC 2.7.7.3), encoded by HPSNT_07305.
- H(+) + CoA + ADP <=> ATP + 3'-dephospho-CoA(2-) in the intracellular. ATP:dephospho-CoA 3'-phosphotransferase (EC 2.7.1.24), encoded by HPSNT_04310.
- H2O + 3'-dephospho-CoA(2-) <=> 2 H(+) + AMP + D-pantetheine 4'-phosphate in the intracellular. Dephospho-CoA nucleotidohydrolase (EC 3.6.1.9), encoded by HPSNT_07305.
- H(+) + diphosphate(3-) + AMP + N-[(R)-4-phosphonatopantothenoyl]-L-cysteinate <=> ATP + (R)-4'-phosphopantothenate + L-cysteine zwitterion in the intracellular. (R)-4'-Phosphopantothenate:L-cysteine ligase (EC 6.3.2.5), encoded by HPSNT_04360.
- (R)-4'-phosphopantothenate + L-cysteine zwitterion + CTP(3-) <=> H(+) + diphosphate(3-) + CMP + N-[(R)-4-phosphonatopantothenoyl]-L-cysteinate in the intracellular. (R)-4'-Phosphopantothenate:L-cysteine ligase (EC 6.3.2.5), encoded by HPSNT_04360.
- H(+) + N-[(R)-4-phosphonatopantothenoyl]-L-cysteinate + ADP <=> ATP + N-[(R)-pantothenoyl]-L-cysteinate in the intracellular. ATP:pantothenate 4'-phosphotransferase (EC 2.7.1.33), encoded by HPSNT_04460.
- H(+) + (R)-4'-phosphopantothenate + ADP <=> ATP + (R)-pantothenate in the intracellular. ATP:pantothenate 4'-phosphotransferase (EC 2.7.1.33), encoded by HPSNT_04460.
- CoA + apo-[acyl-carrier protein] <=> adenosine 3',5'-bisphosphate + holo-[acyl-carrier protein] in the intracellular. CoA:apo-[acyl-carrier-protein] pantetheinephosphotransferase (EC 2.7.8.-, 2.7.8.7), encoded by HPSNT_04170.
- (6R)-5,10-methylenetetrahydrofolate + H2O + 3-methyl-2-oxobutanoate <=> (6S)-5,6,7,8-tetrahydrofolate + 2-dehydropantoate in the intracellular. 5,10-Methylenetetrahydrofolate:3-methyl-2-oxobutanoate hydroxymethyltransferase (EC 2.1.2.11), encoded by HPSNT_02095.
- H(+) + 2-acetyllactate + NADPH <=> NADP(+) + 2,3-dihydroxy-3-methylbutanoate in the intracellular. 2,3-Dihydroxy-3-methylbutanoate:NADP+ oxidoreductase (isomerizing) (EC 1.1.1.86), encoded by HPSNT_01830.